One subsystem of bin_151 (msysbio/microbetag), a genome-scale metabolic model of an organism or community that the file does not name: 3 reactions and 4 genes.
The model file names no subsystems; reactions are grouped by the subsystem or pathway that their identifiers have in BiGG, VMH, KEGG or MetaCyc, so a group may be only a fragment of its pathway.

reaction | equation | compartment | EC | gene rule | PMID
Acid phosphatase (FMN) | FMN C17H19N4O9P + H2O → Phosphate + Riboflavin C17H20N4O6 | cytosol | 3.1.3.102, 3.1.3.2 | c_000000108871_5 or c_000000446309_4 | -
GTP cyclohydrolase II | GTP + 3 H2O → 2 5 Diamino 6 hydroxy 4 5 phosphoribosylamino pyrimidine + Formate + 2 H+ + Diphosphate | cytosol | - | c_000000414375_1 | -
Diaminohydroxyphosphoribosylaminopyrimidine deaminase | 2 5 Diamino 6 hydroxy 4 5 phosphoribosylamino pyrimidine + H2O + H+ → 5-Amino-6-(5'-phosphoribosylamino)uracil + Ammonium | cytosol | - | c_000000414375_3 | -

Genes: c_000000108871_5, c_000000446309_4, c_000000414375_3, c_000000414375_1

Subsystem: Riboflavin metabolism